Fatty Acid Degradation in Oligella urethralis DSM 7531
Subsystem of EMBL GEMs Oligella urethralis DSM 7531, a genome-scale metabolic model of Oligella urethralis DSM 7531. It holds 3 reactions and 3 genes.
The model file names no subsystems; reactions are grouped by the subsystem or pathway that their identifiers have in BiGG, VMH, KEGG or MetaCyc, so a group may be only a fragment of its pathway.

1. Acyl-CoA dehydrogenase (butanoyl-CoA), EC 1.3.99.2
   Crotonoyl-CoA + H+ + NADH -> Butanoyl-CoA + NAD+  (cytosol)
   Genes: DYH35_RS10245 [WP_018026687_1]

2. Acyl-CoA dehydrogenase (hexanoyl-CoA), EC 1.3.1.44
   H+ + Trans-Hex-2-enoyl-CoA + NADH -> Hexanoyl-CoA (n-C6:0CoA) + NAD+  (cytosol)
   Genes: DYH35_RS10245 [WP_018026687_1]

3. Fatty acid  CoA ligase  tetradecanoate
   ATP + CoA + Tetradecanoate (n-C14:0) -> AMP + Diphosphate + Tetradecanoyl-CoA (n-C14:0CoA)  (cytosol)
   Genes: DYH35_RS00240 [WP_018025371_1] or DYH35_RS10230 [WP_018026690_1]

Genes: DYH35_RS10245, DYH35_RS00240, DYH35_RS10230